Sulfur metabolism in Escherichia coli 2780750
Subsystem of AGORA2 Escherichia coli 2780750, a genome-scale metabolic model of Escherichia coli 2780750, version 2.01. It holds 13 reactions and 21 genes.

reaction | equation | compartment | EC | gene rule | PMID
ACOASL: S-Alkyl-L-cysteine S-oxide alkyl-sulfenate-lyase | S-Alkyl-L-cysteine S-oxide <=> 2-aminoacrylic acid + Alkyl sulfenate | cytosol | - | WP_001369830.1 or EC2780750_RS16470 | -
APSRmq: Adenosine phosphosulfate reductase (Menaquinol) | Menaquinol 8 + Phosphoadenosine phosphosulfate => 2 H+ + Menaquinone 8 + adenosine 3,5-bismonophosphate(4-) + Sulfite | cytosol | 1.8.4.8 | 1116015.3.2940_12.peg | -
SULRi: sulfite reductase (NADPH2) | 5 H+ + 3 NADPH + Sulfite => 3 H2O + Hydrogen sulfide + 3 NADP+ | cytosol | 1.8.1.2 | 1116015.3.2941_14.peg or 1116015.3.2942_15.peg | -
TSULST: Thiosulfate thiol sulfurtransferase | 2 Reduced glutathione + thiosulfate(2-) <=> Oxidized glutathione + Hydrogen sulfide + Sulfite | cytosol | - | WP_000144602.1 | -
THSFST: Thiosulfate Sulfurtransferase | hydrogen cyanide + thiosulfate(2-) <=> H+ + Sulfite + thiocyanate | cytosol | 2.8.1.1 | EC2780750_RS18825 | -
H2O2OR: thiol-containing-reductant:hydroperoxide oxidoreductase | 2 Aryl thiol + Hydroperoxide <=> H2O + alcohol + Oxidized thiol-containing reductant (R-S-S-R) | cytosol | - | WP_001402398.1 | -
MPTGPH: S-Methyl-3-phospho-1-thio-D-glycerate phosphohydrolase | H2O + S-Methyl-3-phospho-1-thio-D-glycerate <=> H+ + S-Methyl-1-thio-D-glycerate + phosphate | cytosol | - | EC2780750_RS18615 or WP_001031727.1 | -
SACALDACT: Sulfoacetaldehyde acetyltransferase | phosphate + Sulfoacetaldehyde => Acetyl phosphate + H+ + Sulfite | cytosol | 2.3.3.15 | WP_001285909.1 or EC2780750_RS02195 | -
SADT2: Sulfate adenyltransferase | ATP + GTP + H2O + sulfate => 5-adenylyl sulfate(2-) + GDP + phosphate + Diphosphate | cytosol | 2.7.7.4 | EC2780750_RS14840 and (WP_000372108.1 or EC2780750_RS14845) | -
TAUDO: Taurine dioxygenase | 2-Oxoglutarate + O2 + Taurine => Aminoacetaldehyde + CO2 + H+ + Sulfite + Succinate | cytosol | 1.14.11.17 | EC2780750_RS02560 | -
TFMO2: FMN-dependent monooxygenase taurine | Reduced FMN + O2 + Taurine => Aminoacetaldehyde + FMN + H2O + H+ + Sulfite | cytosol | - | EC2780750_RS05310 | -
PAAMOR: AMP,sulfite:thioredoxin-disulfide oxidoreductase(adenosine-5-phosphosulfate-forming) | H2O + Phosphoadenosine phosphosulfate + Reduced thioredoxin => AMP + 2 H+ + phosphate + Sulfite + Oxidized thioredoxin | cytosol | 1.8.4.10 | unknown gene and EC2780750_RS14910 | -
TRDRr: Thioredoxin reductase (EC 1.8.1.9) | H+ + NADPH + Oxidized thioredoxin <=> NADP+ + Reduced thioredoxin | cytosol | 1.8.1.9 | WP_000537418.1 or WP_001177183.1 or EC2780750_RS05070 | -

Genes: WP_001369830.1, EC2780750_RS16470, 1116015.3.2940_12.peg, WP_001402398.1, EC2780750_RS18615, WP_001031727.1, EC2780750_RS14910, WP_001285909.1, EC2780750_RS02195, EC2780750_RS14840, WP_000372108.1, EC2780750_RS14845, 1116015.3.2941_14.peg, 1116015.3.2942_15.peg, EC2780750_RS02560, EC2780750_RS05310, EC2780750_RS18825, WP_000537418.1, WP_001177183.1, EC2780750_RS05070, WP_000144602.1